Fatty Acid Metabolism in an organism or community that the file does not name
Subsystem of CS_bin_20_pep (JianfengLiu1/Biohydrogen_GEMs_iMeta), a genome-scale metabolic model of an organism or community that the file does not name. It holds 5 reactions.
The model file names no subsystems; reactions are grouped by the subsystem or pathway that their identifiers have in BiGG, VMH, KEGG or MetaCyc, so a group may be only a fragment of its pathway.

- CoA + FAD + NAD+ + Octanoyl-CoA (n-C8:0CoA) + 2 H+ => Acetyl-CoA + FADH2 + Hexacosanoyl-CoA + NADH in the cytosol. FAD_11, no gene assigned.
- CoA + FAD + Hexacosanoyl-CoA + NAD+ => Acetyl-CoA + Butanoyl-CoA + FADH2 + NADH + 2 H+ in the cytosol. FAD_12, no gene assigned.
- Butanoyl-CoA + CoA + FAD + 3 H2O + NAD+ => 2 Acetyl-CoA + FADH2 + 3 H+ + NADH in the cytosol. FAD_13, no gene assigned.
- ATP + 7 CoA + 6 FAD + 6 H2O + 6 NAD+ + Tetradecanoate (n-C14:0) => 7 Acetyl-CoA + AMP + 6 FADH2 + 6 H+ + 6 NADH + Diphosphate in the cytosol. Fatty acid oxidation (tetradecanoate), no gene assigned.
- ATP + 8 CoA + 7 FAD + 7 H2O + Hexadecanoate (n-C16:0) + 7 NAD+ => 8 Acetyl-CoA + AMP + 7 FADH2 + 7 H+ + 7 NADH + Diphosphate in the cytosol. Fatty acid oxidation (n-C16:0), no gene assigned.